One subsystem of SRR9222294.asm1 (Gibbons-Lab/2021_microbiome_course_data), a genome-scale metabolic model of an organism or community that the file does not name: 3 reactions and 3 genes.
The model file names no subsystems; reactions are grouped by the subsystem or pathway that their identifiers have in BiGG, VMH, KEGG or MetaCyc, so a group may be only a fragment of its pathway.

reaction | equation | compartment | EC | gene rule | PMID
FRD5 | Fumarate + Menaquinol 6 => Menaquinone 6 + Succinate | cytosol | 1.3.99.1 | - | -
Pyruvate carboxylase | ATP + Bicarbonate + Pyruvate => ADP + H+ + Oxaloacetate + Phosphate | cytosol | 6.4.1.1 | k79_79_116 or k79_79_117 | -
Pyruvate dehydrogenase (dihydrolipoamide dehydrogenase) reversible | Dihydrolipoamide + NAD+ => H+ + Lipoamide + NADH | cytosol | 1.8.1.4 | k79_24_40 | -

Subsystem: TCA cycle